Glycine, serine and threonine metabolism in Homo sapiens
Subsystem of model_modified (SysBioChalmers/EnzymeConstrained_humanModels), a genome-scale metabolic model of Homo sapiens. It holds 34 reactions and 27 genes.

reaction | equation | compartment | EC | gene rule | PMID
HMR_0457 | ATP + glycerate -> 3-phospho-D-glycerate + ADP + H+ | cytosol | 2.7.1.31 | GLYCTK | 16753811, 216417, 2537226, 6252205
HMR_3839 | 3-phospho-D-glycerate + NAD+ <-> 3-phosphonooxypyruvate + H+ + NADH | cytosol | 1.1.1.95 | UBAC2 | 14645240
HMR_3841 | 3-phosphonooxypyruvate + glutamate <-> 3-phosphoserine + AKG | cytosol | 2.6.1.52 | PSAT1 | 12633500, 6089514
HMR_3843 | 3-phosphoserine + H2O -> Pi + serine | cytosol | 3.1.3.3 | VPS29 or PSPH | 4307821
HMR_3845 | serine + THF <-> 5,10-methylene-THF + glycine + H2O | cytosol | 2.1.2.1 | SHMT1 | 10762066, 6821365, 8505317
HMR_3883 | serine -> H+ + NH3 + pyruvate | cytosol | 4.3.1.17, 4.3.1.19 | SDSL or SRR | 4433562
HMR_4198 | pyruvate + serine -> alanine + hydroxypyruvate | cytosol | 2.6.1.51 | AGXT | 10347152, 6469715
HMR_4199 | H2O + N-acetyl-L-alanine <-> acetate + alanine | cytosol | 3.5.1.14 | ACY1 | 9518469
HMR_4200 | serine -> dehydroalanine + H2O | cytosol | 4.3.1.17, 4.3.1.19 | SDSL or SRR | 4433562
HMR_3974 | dehydroalanine + H2O -> H+ + NH3 + pyruvate | cytosol | 4.3.1.17, 4.3.1.19 | SDSL or SRR | 15618015, 4156834
HMR_0460 | ATP + glycerate -> 3-phospho-D-glycerate + ADP + H+ | mitochondria | 2.7.1.31 | GLYCTK | 16753811, 216417, 2537226, 6252205
HMR_3752 | FADH2 + methacrylyl-CoA <-> FAD + isobutyryl-CoA | mitochondria | 1.3.8.5 | ACADSB | -
HMR_3770 | 3-methylcrotonyl-CoA + FADH2 <-> FAD + isovaleryl-CoA | mitochondria | 1.3.8.5 | ACADSB | -
HMR_3784 | 2-methylbutyryl-CoA + FAD <-> FADH2 + tiglyl-CoA | mitochondria | 1.3.8.5 | ACADSB | -
HMR_3847 | CoA + L-2-amino-3-oxobutanoic acid <-> acetyl-CoA + glycine | mitochondria | 2.3.1.29 | GCAT | -
HMR_3939 | 2-amino-3-oxoadipate + CoA <-> glycine + succinyl-CoA | mitochondria | 2.3.1.37 | ALAS1 or CPNE7 | 7592562
HMR_4742 | glycine + H+ + succinyl-CoA -> 5-aminolevulinate + CO2 + CoA | mitochondria | 2.3.1.37 | ALAS1 or CPNE7 | 7592562
HMR_4792 | 5,10-methylene-THF + glycine + H2O <-> serine + THF | mitochondria | 2.1.2.1 | SHMT2 | 10762066, 6821365, 8505317
HMR_8434 | S-aminomethyldihydrolipoamide + THF -> 5,10-methylene-THF + dihydrolipoamide + H+ + NH3 | mitochondria | 1.8.1.4, 2.1.2.10 | DLD and GCSH and AMT and GLDC | -
HMR_6409 | H+ + lipoamide + NADH <-> dihydrolipoamide + NAD+ | mitochondria | 1.8.1.4, 2.1.2.10 | DLD and GCSH and AMT and GLDC | 2643922
HMR_8436 | S-aminomethyldihydrolipoylprotein + THF -> 5,10-methylene-THF + dihydrolipoylprotein + H+ + NH3 | mitochondria | 1.8.1.4, 2.1.2.10 | DLD and GCSH and AMT and GLDC | -
HMR_8437 | H+ + lipoylprotein + NADH <-> dihydrolipoylprotein + NAD+ | mitochondria | 1.8.1.4, 2.1.2.10 | DLD and GCSH and AMT and GLDC | -
HMR_8433 | glycine + H+ + lipoamide -> CO2 + S-aminomethyldihydrolipoamide | mitochondria | 1.8.1.4, 2.1.2.10 | DLD and GCSH and AMT and GLDC | -
HMR_8435 | glycine + H+ + lipoylprotein -> CO2 + S-aminomethyldihydrolipoylprotein | mitochondria | 1.4.4.2 | DLD and GCSH and AMT and GLDC | -
HMR_3852 | aminoacetone + H2O + O2 -> H+ + H2O2 + methylglyoxal + NH3 | cytosol | 1.4.3.21 | AOC3 | -
HMR_3856 | H+ + methylglyoxal + NADH -> D-lactaldehyde + NAD+ | cytosol | 1.1.1.79, 1.1.1.81 | GRHPR | -
HMR_4348 | threonine -> 2-oxobutyrate + H+ + NH3 | cytosol | 4.3.1.19 | SDSL | -
HMR_4584 | ATP + creatine <-> ADP + creatine-phosphate + H+ | cytosol | 2.7.3.2 | CKB | -
N, N-Dimethylglycine:Electron-Transfer Flavoprotein Oxidoreductase (Demethylating) | formaldehyde + H+ + NADPH + sarcosine <-> dimethylglycine + H2O + NADP+ | cytosol | 1.5.8.4 | PDPR or DMGDH | -
HMR_7702 | glyoxalate + H+ + NADPH <-> glycolate + NADP+ | cytosol | 1.1.1.79, 1.1.1.81 | GRHPR | -
HMR_8439 | dimethylglycine + FAD + H2O -> FADH2 + formaldehyde + sarcosine | mitochondria | 1.5.8.4 | DMGDH | -
HMR_4788 | alanine + glyoxalate -> glycine + pyruvate | mitochondria | 2.6.1.44 | AGXT2 | -
HMR_5392 | 5 ATP + 5 glutamate + THF -> 5 ADP + 5 Pi + THF-hexaglutamate | cytosol | 6.3.2.17 | FPGS | 16859665, 2645826, 2695555, 7027025, 7142207
HMR_5393 | 5 H2O + THF-hexaglutamate -> 5 glutamate + THF | cytosol | 3.4.19.9 | GGH | 12909365, 16859665

Genes: GLYCTK, ACADSB, UBAC2, PSAT1, VPS29, PSPH, SHMT1, GCAT, AOC3, GRHPR, SDSL, SRR, ALAS1, CPNE7, AGXT, ACY1, CKB, PDPR, DMGDH, SHMT2, FPGS, GGH, DLD, GCSH, AMT, GLDC, AGXT2